Butanoate metabolism in an organism or community that the file does not name
Subsystem of B_uniformis_HM_716 (behzadk/ParaGEM), a genome-scale metabolic model of an organism or community that the file does not name. It holds 3 reactions and 3 genes.
The model file names no subsystems; reactions are grouped by the subsystem or pathway that their identifiers have in BiGG, VMH, KEGG or MetaCyc, so a group may be only a fragment of its pathway.

1. Butyrate kinase (BUTKr), EC 2.7.2.7
   ATP + Butyrate (n-C4:0) => ADP + Butanoyl phosphate  (cytosol)
   Genes: EIY76100_1

2. Phosphate butyryltransferase (PBUTT), EC 2.3.1.19
   Butanoyl-CoA + Phosphate <=> CoA + Butanoyl phosphate  (cytosol)
   Genes: EIY76101_1

3. HCO3 equilibration reaction (HCO3E), EC 4.2.1.1
   CO2 + H2O <=> H+ + Bicarbonate  (cytosol)
   Genes: EIY73359_1 (can also be spontaneous)